beta-Alanine metabolism in Lacticaseibacillus casei DSM 20011 = JCM 1134 = ATCC 393
Subsystem of 219334.4 (emmamglass/ProbioticsAndWomensHealth), a genome-scale metabolic model of Lacticaseibacillus casei DSM 20011 = JCM 1134 = ATCC 393. It holds 3 reactions and 2 genes.
The model file names no subsystems; reactions are grouped by the subsystem or pathway that their identifiers have in BiGG, VMH, KEGG or MetaCyc, so a group may be only a fragment of its pathway.
Gene identifiers with a prefix, such as dex:HWD60_13890, appear to be sequence matches in KEGG and can belong to other species.

reaction | equation | compartment | EC | gene rule | PMID
rxn32064_c: 3-Hydroxypropionyl-CoA hydro-lyase | 3-Hydroxypropanoyl-CoA ⇌ Acrylyl-CoA + H2O | cytosol | 4.2.1.116, 4.2.1.17 | dex:HWD60_13890 | -
rxn23817_c: 3-Oxopropanoate:NAD+ oxidoreductase (decarboxylating, | NAD + CoA + 3-Oxopropanoate ⇌ NADH + CO2 + Acetyl-CoA | cytosol | 1.2.1.18, 1.2.1.27 | lrh:LGG_00262 | -
rxn37807_c: 3-Oxopropanoate:NADP+ oxidoreductase (decarboxylating, | NADP + CoA + 3-Oxopropanoate ⇌ NADPH + CO2 + Acetyl-CoA | cytosol | 1.2.1.18 | lrh:LGG_00262 | -

Genes: dex:HWD60_13890, lrh:LGG_00262